Glycolysis / Gluconeogenesis in Anaerococcus vaginalis PH9
Subsystem of EMBL GEMs Anaerococcus vaginalis PH9, a genome-scale metabolic model of Anaerococcus vaginalis PH9. It holds 19 reactions and 23 genes.
The model file names no subsystems; reactions are grouped by the subsystem or pathway that their identifiers have in BiGG, VMH, KEGG or MetaCyc, so a group may be only a fragment of its pathway.

- Ethanol + NADP+ <-> Acetaldehyde + H+ + NADPH in the cytosol. Alcohol dehydrogenase (ethanol, NADP) (EC 1.1.1.1, 1.1.1.184, 1.1.1.2), encoded by WP_019116798.1.
- D-Glycerate 2-phosphate <-> H2O + Phosphoenolpyruvate in the cytosol. Enolase (EC 4.2.1.11), encoded by WP_019115857.1.
- ADP + H+ + Phosphoenolpyruvate -> ATP + Pyruvate in the cytosol. Pyruvate kinase (EC 2.7.1.40), encoded by WP_019116110.1.
- L-Lactate + NAD+ <-> H+ + NADH + Pyruvate in the cytosol. L-lactate dehydrogenase (EC 1.1.1.27), encoded by WP_019115940.1 or WP_019115981.1.
- D-Glycerate 2-phosphate <-> 3-Phospho-D-glycerate in the cytosol. Phosphoglycerate mutase (EC 5.4.2.12), encoded by WP_019115945.1 or WP_019117079.1.
- 3-Phospho-D-glycerate + ATP <-> 3-Phospho-D-glyceroyl phosphate + ADP in the cytosol. Phosphoglycerate kinase (EC 2.7.2.3), encoded by WP_019115859.1.
- Glyceraldehyde 3-phosphate + NAD+ + Phosphate <-> 3-Phospho-D-glyceroyl phosphate + H+ + NADH in the cytosol. Glyceraldehyde-3-phosphate dehydrogenase (EC 1.2.1.59), encoded by WP_019115860.1.
- D-Fructose 1,6-bisphosphate <-> Dihydroxyacetone phosphate + Glyceraldehyde 3-phosphate in the cytosol. Fructose-bisphosphate aldolase (EC 4.1.2.13), encoded by WP_019116978.1 or WP_019117289.1.
- Dihydroxyacetone phosphate <-> Glyceraldehyde 3-phosphate in the cytosol. Triose-phosphate isomerase (EC 5.3.1.1), encoded by WP_019115858.1 or WP_019115859.1.
- D-Fructose 1,6-bisphosphate + H2O -> D-Fructose 6-phosphate + Phosphate in the cytosol. Fructose-bisphosphatase (EC 3.1.3.11), encoded by WP_019116307.1 or WP_019116903.1.
- ATP + D-Fructose 6-phosphate -> ADP + D-Fructose 1,6-bisphosphate + H+ in the cytosol. Phosphofructokinase (EC 2.7.1.11), encoded by WP_019116281.1.
- D-Glucose 6-phosphate <-> D-Fructose 6-phosphate in the cytosol. Glucose-6-phosphate isomerase (EC 5.3.1.9), encoded by WP_019116855.1.
- D-Glucose 6-phosphate + H2O -> D-Glucose + Phosphate in the cytosol. Glucose-6-phosphate phosphatase (EC 3.1.3.9), encoded by WP_019115863.1 or WP_019116401.1.
- ATP + D-Glucose -> ADP + D-Glucose 6-phosphate + H+ in the cytosol. Hexokinase (D-glucose:ATP) (EC 2.7.1.2), encoded by WP_019115754.1.
- Glycogen -> Branching glycogen in the cytosol. 1,4-alpha-glucan branching enzyme (glycogen -> bglycogen) (EC 2.4.1.18), no gene assigned.
- Branching glycogen + Phosphate -> D-Glucose 1-phosphate in the cytosol. Glycogen phosphorylase (EC 2.4.1.1), encoded by WP_026065017.1.
- ATP + D-Glucose 1-phosphate + H+ -> ADPglucose + Diphosphate in the cytosol. Glucose-1-phosphate adenylyltransferase (EC 2.7.7.27), encoded by WP_019115729.1 or WP_019115730.1.
- ADPglucose -> ADP + Glycogen + H+ in the cytosol. Glycogen synthase (ADPGlc) (EC 2.4.1.21), encoded by WP_019115731.1.
- Glycogen + Phosphate -> D-Glucose 1-phosphate in the cytosol. Glycogen phosphorylase, encoded by WP_026065017.1.